One subsystem of Path2Models BMID000000142684, a genome-scale metabolic model of Desulfosporosinus acidiphilus (strain DSM 22704 / JCM 16185 / SJ4): 16 reactions and 34 genes.
The model assigns no subsystems; reactions are grouped by the KEGG pathway of their KEGG reaction, so a group may be only a fragment of its pathway. Arrows are two-way because the pipeline did not curate directions.

1. Acetyl-CoA:acetyl-CoA C-acetyltransferase, EC 2.3.1.16, 2.3.1.9
   CoA + acetoacetyl-CoA(4-) <=> 2 acetyl-CoA(4-)  (intracellular)
   Genes: Desaci_0427 or Desaci_0699 or Desaci_0702 or Desaci_2605 or Desaci_2717 or Desaci_2721 or Desaci_2925 or Desaci_3612
   KEGG R00238

2. Acetyl-CoA:propanoate CoA-transferase, EC 2.8.3.1
   acetate + propionyl-CoA(4-) <=> acetyl-CoA(4-) + propionate  (intracellular)
   Genes: Desaci_2607
   KEGG R00928

3. Acetyl-CoA:carbon-dioxide ligase (ADP-forming), EC 6.4.1.2
   H(+) + malonyl-CoA(5-) + ADP + phosphate <=> acetyl-CoA(4-) + ATP + bicarbonate  (intracellular)
   Genes: Desaci_1771 or Desaci_1772 or Desaci_2150 or Desaci_3346
   KEGG R00742

4. ATP:propanoate adenylyltransferase, EC 2.8.3.1, 6.2.1.1, 6.2.1.17
   H(+) + ATP + propionate <=> diphosphate(3-) + propanoyl-AMP(1-)  (intracellular)
   Genes: Desaci_0451 or Desaci_1899
   KEGG R01354

5. Propionyladenylate:CoA propionyltransferase, EC 6.2.1.1, 6.2.1.17
   H(+) + AMP + propionyl-CoA(4-) <=> CoA + propanoyl-AMP(1-)  (intracellular)
   Genes: Desaci_0451 or Desaci_1899
   KEGG R00926

6. ATP:propanoate phosphotransferase, EC 2.7.2.1, 2.7.2.15
   ATP + propionate <=> propanoyl phosphate + ADP  (intracellular)
   Genes: Desaci_3663
   KEGG R01353

7. propanoyl-CoA:phosphate propanoyltransferase, EC 2.3.1.8, 2.3.1.n10
   CoA + propanoyl phosphate <=> propionyl-CoA(4-) + phosphate  (intracellular)
   Genes: Desaci_1583 or Desaci_3727
   KEGG R00921

8. propanoyl-CoA:formate C-propanoyltransferase, EC 2.3.1.54
   formate + propionyl-CoA(4-) <=> CoA + 2-oxobutanoate  (intracellular)
   Genes: Desaci_1172 or Desaci_1175 or Desaci_1570
   KEGG R06987

9. lactoyl-CoA:propanoate CoA-transferase, EC 2.8.3.1
   (S)-lactate + propionyl-CoA(4-) <=> lactoyl-CoA(4-) + propionate  (intracellular)
   Genes: Desaci_2607
   KEGG R01449

10. beta-alanine:2-oxoglutarate aminotransferase, EC 2.6.1.19, 2.6.1.55
   3-oxopropanoate + L-glutamate <=> beta-alanine zwitterion + 2-oxoglutarate  (intracellular)
   Genes: Desaci_2688
   KEGG R00908

11. L-Alanine:3-oxopropanoate aminotransferase, EC 2.6.1.18
   3-oxopropanoate + L-alanine zwitterion <=> beta-alanine zwitterion + pyruvate  (intracellular)
   Genes: Desaci_2688
   KEGG R00907

12. glycerone-phosphate phosphate-lyase (methylglyoxal-forming), EC 4.2.3.3
   methylglyoxal + phosphate <=> glycerone phosphate  (intracellular)
   Genes: Desaci_3155
   KEGG R01016

13. Succinate:CoA ligase (ADP-forming), EC 6.2.1.4, 6.2.1.5
   ADP + phosphate + succinyl-CoA(5-) <=> CoA + succinate(2-) + ATP  (intracellular)
   Genes: Desaci_0225 or Desaci_0227 or Desaci_0692 or Desaci_0693 or Desaci_1890 or Desaci_1891
   KEGG R00405

14. Succinate:CoA ligase (GDP-forming), EC 6.2.1.4
   H(+) + CoA + succinate(2-) + GTP <=> GDP(2-) + phosphate + succinyl-CoA(5-)  (intracellular)
   Genes: Desaci_0225 or Desaci_0227 or Desaci_0692 or Desaci_0693 or Desaci_1890 or Desaci_1891
   KEGG R00432

15. (R)-Methylmalonyl-CoA CoA-carbonylmutase, EC 5.4.99.2
   succinyl-CoA(5-) <=> (R)-methylmalonyl-CoA(5-)  (intracellular)
   Genes: Desaci_1892 or Desaci_1893 or Desaci_2813 or Desaci_2814
   KEGG R00833

16. Methylmalonyl-CoA epimerase, EC 5.1.99.1
   (R)-methylmalonyl-CoA(5-) <=> (S)-methylmalonyl-CoA(5-)  (intracellular)
   Genes: Desaci_1894
   KEGG R02765

Subsystem: Propanoate metabolism